Valine, leucine and isoleucine biosynthesis in Escherichia coli (strain ATCC 9637 / CCM 2024 / DSM 1116 / NCIMB 8666 / NRRL B-766 / W)
Subsystem of Path2Models BMID000000142511, a genome-scale metabolic model of Escherichia coli (strain ATCC 9637 / CCM 2024 / DSM 1116 / NCIMB 8666 / NRRL B-766 / W). It holds 24 reactions and 32 genes.
The model assigns no subsystems; reactions are grouped by the KEGG pathway of their KEGG reaction, so a group may be only a fragment of its pathway. Arrows are two-way because the pipeline did not curate directions.

reaction | equation | compartment | EC | gene rule | PMID
R03898 | H2O + citraconate(2-) <=> D-erythro-3-methylmalate(2-) | intracellular | 4.2.1.35 | WFL_00350 or WFL_00355 | -
(2R,3S)-3-methylmalate:NAD+ oxidoreductase | NADH(2-) + CO(2) + 2-oxobutanoate <=> D-erythro-3-methylmalate(2-) + NAD(+) | intracellular | 1.1.1.85, 1.1.1.n5 | WFL_00360 | -
3-Isopropylmalate:NAD+ oxidoreductase | H(+) + NADH(2-) + (2S)-2-isopropyl-3-oxosuccinate(2-) <=> NAD(+) + (2R,3S)-3-isopropylmalate(2-) | intracellular | 1.1.1.85 | WFL_00360 or MetaCyc_GJE5_73_MONOMER | -
3-Isopropylmalate hydro-lyase | (2R,3S)-3-isopropylmalate(2-) <=> 2-isopropylmaleate(2-) + H2O | intracellular | 4.2.1.33 | WFL_00350 or WFL_00355 or MetaCyc_GJE5_72_MONOMER | -
2-Isopropylmalate hydro-lyase | (2S)-2-isopropylmalate(2-) <=> 2-isopropylmaleate(2-) + H2O | intracellular | 4.2.1.33 | WFL_00350 or WFL_00355 or MetaCyc_GJE5_71_MONOMER | -
L-leucine:NAD+ oxidoreductase (deaminating) | H(+) + NADH(2-) + NH4(+) + 4-methyl-2-oxopentanoate <=> L-leucine zwitterion + H2O + NAD(+) | intracellular | 1.4.1.9 | WFL_19860 | -
L-Leucine:2-oxoglutarate aminotransferase | 4-methyl-2-oxopentanoate + L-glutamate <=> L-leucine zwitterion + 2-oxoglutarate | intracellular | 2.6.1.42, 2.6.1.6, 2.6.1.67 | WFL_19860 or MetaCyc_GJE5_4059_MONOMER | -
L-Valine:2-oxoglutarate aminotransferase | 3-methyl-2-oxobutanoate + L-glutamate <=> L-valine zwitterion + 2-oxoglutarate | intracellular | 2.6.1.42, 2.6.1.6 | WFL_19860 or WFL_12130 or WFL_18780 or MetaCyc_GJE5_4059_MONOMER | -
L-Isoleucine:2-oxoglutarate aminotransferase | 2-oxoglutarate + L-isoleucine zwitterion <=> (S)-3-methyl-2-oxovalerate + L-glutamate | intracellular | 2.6.1.42, 2.6.1.67 | WFL_19860 or MetaCyc_GJE5_4059_MONOMER | -
(R)-2,3-Dihydroxy-3-methylpentanoate hydro-lyase | H2O + (S)-3-methyl-2-oxovalerate <=> (2R,3R)-2,3-dihydroxy-3-methylpentanoate | intracellular | 4.2.1.9 | WFL_19865 or MetaCyc_GJE5_4060_MONOMER | -
(R)-2,3-Dihydroxy-3-methylpentanoate:NADP+ oxidoreductase (isomerizing) | H(+) + (R)-3-hydroxy-3-methyl-2-oxopentanoate + NADPH <=> (2R,3R)-2,3-dihydroxy-3-methylpentanoate + NADP(+) | intracellular | 1.1.1.86 | WFL_19880 | -
(R)-2,3-Dihydroxy-3-methylbutanoate:NADP+ oxidoreductase (isomerizing) | H(+) + 3-hydroxy-3-methyl-2-oxobutanoate + NADPH <=> NADP(+) + 2,3-dihydroxy-3-methylbutanoate | intracellular | 1.1.1.86 | WFL_19880 | -
2,3-Dihydroxy-3-methylbutanoate hydro-lyase | 2,3-dihydroxy-3-methylbutanoate <=> H2O + 3-methyl-2-oxobutanoate | intracellular | 4.2.1.9 | WFL_19865 or MetaCyc_GJE5_4060_MONOMER | -
acetyl-CoA:3-methyl-2-oxobutanoate C-acetyltransferase (thioester-hydrolysing, carboxymethyl-forming) | H2O + acetyl-CoA(4-) + 3-methyl-2-oxobutanoate <=> H(+) + CoA + (2S)-2-isopropylmalate(2-) | intracellular | 2.3.3.13, 4.1.3.12 | WFL_00365 or MetaCyc_GJE5_74_MONOMER | -
L-Valine:pyruvate aminotransferase | 3-methyl-2-oxobutanoate + L-alanine zwitterion <=> L-valine zwitterion + pyruvate | intracellular | 2.6.1.66 | WFL_12130 or WFL_18780 or WFL_19860 or MetaCyc_GJE5_3836_MONOMER | -
pyruvate:2-oxobutanoate acetaldehydetransferase (decarboxylating) | H(+) + 2-oxobutanoate + pyruvate <=> (S)-2-hydroxy-2-ethyl-3-oxobutanoate + CO(2) | intracellular | 2.2.1.6, 4.1.3.18 | WFL_00375 or WFL_00380 or WFL_19390 or WFL_19395 or WFL_19850 or WFL_19855 or MetaCyc_GJE5_4057_MONOMER | -
(S)-2-Aceto-2-hydroxybutanoate:NADP+ oxidoreductase (isomerizing) | (S)-2-hydroxy-2-ethyl-3-oxobutanoate <=> (R)-3-hydroxy-3-methyl-2-oxopentanoate | intracellular | 1.1.1.86, 5.4.99.3 | WFL_19880 | -
pyruvate:pyruvate acetaldehydetransferase (decarboxylating) | H(+) + 2 pyruvate <=> CO(2) + 2-acetyllactate | intracellular | 2.2.1.6, 4.1.3.18 | WFL_00375 or WFL_00380 or WFL_19390 or WFL_19395 or WFL_19850 or WFL_19855 or MetaCyc_GJE5_77_MONOMER or MetaCyc_GJE5_78_MONOMER or MetaCyc_GJE5_3958_MONOMER or MetaCyc_GJE5_3959_MONOMER or MetaCyc_GJE5_4057_MONOMER or MetaCyc_GJE5_4058_MONOMER | -
2-Acetolactate methylmutase | 3-hydroxy-3-methyl-2-oxobutanoate <=> 2-acetyllactate | intracellular | 1.1.1.86, 5.4.99.3 | WFL_19880 | -
R01652 | H(+) + (2S)-2-isopropyl-3-oxosuccinate(2-) <=> CO(2) + 4-methyl-2-oxopentanoate | intracellular | 1.1.1.85 | WFL_00360 | -
L-Valine:NAD+ oxidoreductase(deaminating) | H(+) + NADH(2-) + NH4(+) + 3-methyl-2-oxobutanoate <=> L-valine zwitterion + H2O + NAD(+) | intracellular | 1.4.1.23, 1.4.1.9 | WFL_12130 or WFL_18780 or WFL_19860 | -
L-Isoleucine:NAD+ oxidoreductase(deaminating) | H2O + L-isoleucine zwitterion + NAD(+) <=> H(+) + NADH(2-) + NH4(+) + (S)-3-methyl-2-oxovalerate | intracellular | 1.4.1.9 | WFL_19860 | -
L-threonine ammonia-lyase (2-oxobutanoate-forming) | NH4(+) + 2-oxobutanoate <=> L-threonine zwitterion | intracellular | 4.3.1.19 | WFL_16550 or WFL_19870 or MetaCyc_GJE5_3373_MONOMER or MetaCyc_GJE5_4061_MONOMER | -
(R)-2-Methylmalate hydro-lyase | H2O + citraconate(2-) <=> D-citramalate(2-) | intracellular | 4.2.1.35 | WFL_00350 or WFL_00355 | -